Path2Models BMID000000140675: Taurine and hypotaurine metabolism
Organism: Bacillus anthracis str. Ames
4 reactions and 7 genes.
The model assigns no subsystems; reactions are grouped by the KEGG pathway of their KEGG reaction, so a group may be only a fragment of its pathway. Arrows are two-way because the pipeline did not curate directions.

1. L-Alanine:NAD+ oxidoreductase (deaminating), EC 1.4.1.1
   H2O + L-alanine zwitterion + NAD(+) <-> H(+) + NADH(2-) + NH4(+) + pyruvate  (intracellular)
   Genes: BA_0592 or BA_4873

2. L-glutamate:NAD+ oxidoreductase (deaminating), EC 1.4.1.2, 1.4.1.3, 1.4.1.4
   H2O + NAD(+) + L-glutamate <-> H(+) + NADH(2-) + NH4(+) + 2-oxoglutarate  (intracellular)
   Genes: BA_1511 or BA_0530 or BA_1568

3. acetyl-CoA:phosphate acetyltransferase, EC 2.3.1.8
   CoA + acetyl phosphate(2-) <-> acetyl-CoA(4-) + phosphate  (intracellular)
   Genes: BA_5636

4. ATP:acetate phosphotransferase, EC 2.7.2.1, 2.7.2.15
   acetyl phosphate(2-) + ADP <-> acetate + ATP  (intracellular)
   Genes: BA_4888